propanoyl-CoA degradation II in Stanieria cyanosphaera
Subsystem of Stanieria-Cyanosphaera (paromita98/RECONSTRUCTION-OF-GENOME-SCALE-METABOLIC-MODEL), a genome-scale metabolic model of Stanieria cyanosphaera. It holds 15 reactions.

1. 3-Hydroxypropionyl-CoA hydro-lyase (rxn02181_c0), EC 4.2.1.116
   3-Hydroxypropanoyl-CoA <=> H2O + Acrylyl-CoA  (cytosol)

2. rxn02260 (rxn02260_c0), EC 3.1.2.4
   H2O + 3-Hydroxypropanoyl-CoA => 2 H+ + CoA + Hydracrylic acid  (cytosol)

3. 3-hydroxypropanoate:NAD+ oxidoreductase (rxn01174_c0), EC 1.1.1.59
   NAD + Hydracrylic acid <=> H+ + NADH + 3-Oxopropanoate  (cytosol)

4. 3-Oxopropanoate:NAD+ oxidoreductase (decarboxylating, CoA-acetylating) (rxn00501_c0), EC 1.2.1.18
   NAD + CoA + 3-Oxopropanoate => CO2 + NADH + Acetyl-CoA  (cytosol)

5. 3-Oxopropanoate:NADP+ oxidoreductase (decarboxylating, CoA-acetylating) (rxn00502_c0), EC 1.2.1.18
   NADP + CoA + 3-Oxopropanoate => CO2 + NADPH + Acetyl-CoA  (cytosol)

6. 3-oxopropanoate:NADP+ oxidoreductase (CoA-malonylating) (rxn00532_c0), EC 1.2.1.18
   NADP + CoA + 3-Oxopropanoate <=> H+ + NADPH + Malonyl-CoA  (cytosol)

7. rxn02261 (rxn02261_c0), EC 3.1.2.4
   H2O + 3-Hydroxypropanoyl-CoA => 2 H+ + CoA + Hydracrylic acid  (cytosol)

8. 3-Hydroxy-2-methylpropanoyl-CoA hydrolase (rxn02406_c0), EC 3.1.2.4
   H2O + 3-Hydroxyisobutyryl-CoA => 2 H+ + CoA + 3-Hydroxyisobutyrate  (cytosol)

9. (S)-3-Hydroxyisobutyryl-CoA hydrolase (rxn03433_c0), EC 3.1.2.4
   H2O + (S)-3-Hydroxyisobutyryl-CoA => H+ + CoA + 3-Hydroxyisobutyrate  (cytosol)

10. acyl-CoA oxidase (octadecanoyl-CoA), peroxisomal (rxn09475_c0), EC 1.3.3.6
   H+ + O2 + strcoa => H2O2 + (2E)-Octadecenoyl-CoA  (cytosol)

11. acyl-CoA oxidase (hexadecanoyl-CoA), peroxisomal (rxn09476_c0), EC 1.3.3.6
   O2 + Palmitoyl-CoA => H2O2 + (2E)-Hexadecenoyl-CoA  (cytosol)

12. acyl-CoA oxidase (rxn09477_c0), EC 1.3.3.6
   O2 + Myristoyl-CoA => H2O2 + (2E)-Tetradecenoyl-CoA  (cytosol)

13. acyl-CoA oxidase (dodecanoyl-CoA), peroxisomal (rxn09478_c0), EC 1.3.3.6
   O2 + Lauroyl-CoA => H2O2 + (2E)-Dodecenoyl-CoA  (cytosol)

14. acyl-CoA oxidase (decanoyl-CoA), peroxisomal (rxn09479_c0), EC 1.3.3.6
   O2 + Decanoyl-CoA => H2O2 + (2E)-Decenoyl-CoA  (cytosol)

15. 3-Hydroxy-2-methylpropanoyl-CoA hydrolase (rxn15401_c0), EC 3.1.2.4
   H2O + 3-Hydroxyisobutyryl-CoA => 2 H+ + CoA + (2R)-3-hydroxy-2-methylpropanoate  (cytosol)